SRR22360839_bin.3 (ParkinsonLab/Chicken_microbiome): formaldehyde assimilation II (assimilatory RuMP Cycle)
Organism: an organism or community that the file does not name
23 reactions and 4 genes.

1. ATP:D-fructose-6-phosphate 1-phosphotransferase, EC 2.7.1.11
   ATP + D-fructose-6-phosphate -> H+ + ADP + D-fructose-1,6-bisphosphate  (cytosol)
   Genes: k141_110046_721_2

2. D-fructose-1,6-bisphosphate D-glyceraldehyde-3-phosphate-lyase (glycerone-phosphate-forming), EC 4.1.2.13, 4.1.2.7
   D-fructose-1,6-bisphosphate <-> Glyceraldehyde3-phosphate + Glycerone-phosphate  (cytosol)
   Genes: k141_60866_125_976

3. Sedoheptulose 1,7-bisphosphate D-glyceraldehyde-3-phosphate-lyase, EC 4.1.2.13, 4.1.2.7
   Sedoheptulose 1,7-bisphosphate <-> Glycerone-phosphate + D-Erythrose4-phosphate  (cytosol)
   Genes: k141_60866_125_976

4. D-Fructose 1-phosphate D-glyceraldehyde-3-phosphate-lyase, EC 4.1.2.13, 4.1.2.7
   D-fructose-1-phosphate <-> D-Glyceraldehyde + Glycerone-phosphate  (cytosol)
   Genes: k141_60866_125_976

5. beta-D-fructose-1,6-bisphosphate D-glyceraldehyde-3-phosphate-lyase (glycerone-phosphate-forming), EC 4.1.2.13, 4.1.2.7
   1,6-di-O-phosphonato-beta-D-fructofuranose <-> Glyceraldehyde3-phosphate + Glycerone-phosphate  (cytosol)
   Genes: k141_60866_125_976

6. CTP:D-fructose-6-phosphate 1-phosphotransferase, EC 2.7.1.11
   CTP + D-fructose-6-phosphate -> H+ + CDP + D-fructose-1,6-bisphosphate  (cytosol)
   Genes: k141_110046_721_2

7. UTP:D-fructose-6-phosphate 1-phosphotransferase, EC 2.7.1.11
   UTP + D-fructose-6-phosphate -> H+ + UDP + D-fructose-1,6-bisphosphate  (cytosol)
   Genes: k141_110046_721_2

8. ITP:D-fructose-6-phosphate 1-phosphotransferase, EC 2.7.1.11
   ITP + D-fructose-6-phosphate -> H+ + D-fructose-1,6-bisphosphate + IDP  (cytosol)
   Genes: k141_110046_721_2

9. D-ribose-5-phosphate aldose-ketose-isomerase, EC 5.3.1.6
   ribose-5-phosphate <-> D-Ribulose5-phosphate  (cytosol)
   Genes: k141_95422_1168_1824

10. D-Ribulose-5-phosphate 3-epimerase, EC 5.1.3.1
   D-Ribulose5-phosphate <-> D-Xylulose5-phosphate  (cytosol)
   Genes: k141_36506_1641_1090

11. D-ribose-5-phosphate aldose-ketose-isomerase, EC 5.3.1.6
   alpha-D-Ribose 5-phosphate <-> D-Ribulose5-phosphate  (cytosol)
   Genes: k141_95422_1168_1824

12. ATP:Sedoheptulose 7-phosphate 1-phosphotransferase, EC 2.7.1.11
   ATP + Sedoheptulose7-phosphate -> H+ + ADP + Sedoheptulose 1,7-bisphosphate  (cytosol)
   Genes: k141_110046_721_2

13. CTP:Sedoheptulose 7-phosphate 1-phosphotransferase, EC 2.7.1.11
   CTP + Sedoheptulose7-phosphate -> H+ + CDP + Sedoheptulose 1,7-bisphosphate  (cytosol)
   Genes: k141_110046_721_2

14. UTP:Sedoheptulose 7-phosphate 1-phosphotransferase, EC 2.7.1.11
   UTP + Sedoheptulose7-phosphate -> H+ + UDP + Sedoheptulose 1,7-bisphosphate  (cytosol)
   Genes: k141_110046_721_2

15. ITP:Sedoheptulose 7-phosphate 1-phosphotransferase, EC 2.7.1.11
   ITP + Sedoheptulose7-phosphate -> H+ + IDP + Sedoheptulose 1,7-bisphosphate  (cytosol)
   Genes: k141_110046_721_2

16. ATP:D-tagatose-6-phosphate 1-phosphotransferase, EC 2.7.1.11
   ATP + D-Tagatose 6-phosphate -> H+ + ADP + D-Tagatose 1,6-biphosphate  (cytosol)
   Genes: k141_110046_721_2

17. CTP:D-Tagatose 6-phosphate 1-phosphotransferase, EC 2.7.1.11
   CTP + D-Tagatose 6-phosphate -> H+ + CDP + D-Tagatose 1,6-biphosphate  (cytosol)
   Genes: k141_110046_721_2

18. UTP:D-Tagatose 6-phosphate 1-phosphotransferase, EC 2.7.1.11
   UTP + D-Tagatose 6-phosphate -> H+ + UDP + D-Tagatose 1,6-biphosphate  (cytosol)
   Genes: k141_110046_721_2

19. ITP:D-Tagatose 6-phosphate 1-phosphotransferase, EC 2.7.1.11
   ITP + D-Tagatose 6-phosphate -> H+ + IDP + D-Tagatose 1,6-biphosphate  (cytosol)
   Genes: k141_110046_721_2

20. CTP:D-fructose-6-phosphate 1-phosphotransferase, EC 2.7.1.11
   CTP + 6-O-phosphonato-beta-D-fructofuranose -> H+ + CDP + 1,6-di-O-phosphonato-beta-D-fructofuranose  (cytosol)
   Genes: k141_110046_721_2

21. UTP:D-fructose-6-phosphate 1-phosphotransferase, EC 2.7.1.11
   UTP + 6-O-phosphonato-beta-D-fructofuranose -> H+ + UDP + 1,6-di-O-phosphonato-beta-D-fructofuranose  (cytosol)
   Genes: k141_110046_721_2

22. ITP:D-fructose-6-phosphate 1-phosphotransferase, EC 2.7.1.11
   ITP + 6-O-phosphonato-beta-D-fructofuranose -> H+ + IDP + 1,6-di-O-phosphonato-beta-D-fructofuranose  (cytosol)
   Genes: k141_110046_721_2

23. ATP:D-fructose-6-phosphate 1-phosphotransferase, EC 2.7.1.11
   ATP + 6-O-phosphonato-beta-D-fructofuranose -> H+ + ADP + 1,6-di-O-phosphonato-beta-D-fructofuranose  (cytosol)
   Genes: k141_110046_721_2

Genes: k141_110046_721_2, k141_95422_1168_1824, k141_60866_125_976, k141_36506_1641_1090